AGORA2 Staphylococcus aureus M1244: Starch and sucrose metabolism
Organism: Staphylococcus aureus M1244
5 reactions and 3 genes.

reaction | equation | compartment | EC | gene rule | PMID
beta-fructofuranosidase | H2O + Sucrose 6-phosphate => D-Fructose + D-Glucose 6-phosphate | cytosol | 3.2.1.26 | - | -
Alpha-Glucosidase | H2O + Maltose => 2 D-glucose | cytosol | 3.2.1.20 | WWE_RS16300 | -
maltose-6-phosphate hydrolase | H2O + Maltose 6-phosphate => D-Glucose 6-phosphate + D-glucose | cytosol | 3.2.1.122 | - | -
maltose O-acetyltransferase | Acetyl-CoA + Maltose <=> Acetyl-maltose + CoA | cytosol | 2.3.1.79 | WWE_RS08875 | -
trehalose-6-phosphate hydrolase | H2O + alpha,alpha-Trehalose 6-phosphate => D-Glucose 6-phosphate + D-glucose | cytosol | 3.2.1.93 | WWE_RS10880 | -